One subsystem of BPE_RA11 (Devlin-Moyer/macaw), a genome-scale metabolic model of an organism or community that the file does not name: 7 reactions and 8 genes.

- A(H2) + GTP + S-adenosyl-L-methionine → an oxidized electron carrier + 5'-deoxyadenosine + (8S)-3',8-cyclo-7,8-dihydroguanosine 5'-triphosphate + L-methionine + H+ in the system. GTP 3',8'-cyclase (EC 4.1.99.22), encoded by BP2706.
- (8S)-3',8-cyclo-7,8-dihydroguanosine 5'-triphosphate → diphosphate + cyclic pyranopterin phosphate in the system. cyclic pyranopterin monophosphate synthase (EC 4.6.1.17), encoded by BP2711.
- cyclic pyranopterin phosphate + 2 Thiocarboxylated-MPT-synthases + H2O → molybdopterin + 2 MPT-Synthases + 4 H+ in the system. molybdopterin synthase (EC 2.8.1.12), encoded by BP2709.
- ATP + molybdopterin + H+ → molybdopterin adenine dinucleotide + diphosphate in the system. molybdopterin adenylyltransferase (EC 2.7.7.75), encoded by BP1015.
- molybdate + molybdopterin adenine dinucleotide + H+ → AMP + MoO2-molybdopterin cofactor + H2O in the system. molybdopterin molybdotransferase (EC 2.10.1.1), encoded by BP1465 or BP2707.
- ATP + MPT-Synthases + H+ → Carboxyadenylated-MPT-synthases + diphosphate in the system. molybdopterin-synthase adenylyltransferase (EC 2.7.7.80), encoded by BP0610.
- L-cysteine + -Cys- → L-alanine + C15812 in the system. cysteine desulfurase;L-cysteine:[protein cysteine] sulfurtransferase (EC 2.8.1.7), encoded by BP1799.

Genes: BP2709, BP2706, BP1799, BP0610, BP1465, BP2707, BP2711, BP1015

Subsystem: molybdenum cofactor biosynthesis